Model Exported from COBRA Toolbox (emilpaulitz/PCM): MetaCyc:L-tyrosine degradation I
Organism: an organism or community that the file does not name
3 reactions and 12 genes.

reaction | equation | compartment | EC | gene rule | PMID
L-tyrosine:2-oxoglutarate aminotransferase | alpha-Ketoglutarate, 2-Oxoglutarate + H+, proton + L-Tyrosine ⇌ Glutamate + 3-(4-Hydroxyphenyl)pyruvate | chloroplast | 2.6.1.1, 2.6.1.9 | AXG93_1154s1790 or lcl_LVLJ01001380.1_prot_OAE29901.1_17047 | -
4-hydroxyphenylpyruvate:oxygen oxidoreductase (hydroxylating,decarboxylating); 1.13.11.27 | O2, oxygen + 3-(4-Hydroxyphenyl)pyruvate → CO2, carbon dioxide + Homogentisate | chloroplast | 1.13.11.27 | AT1G06570 | -
4-fumarylacetoacetate fumarylhydrolase | 2 H+, proton + Fumarate + Acetoacetate → H2O, water + 4-Fumarylacetoacetate | chloroplast | 3.7.1.2 | GRMZM2G177937_T02.CDS or GRMZM2G177937_T01.CDS or GRMZM2G177937_T03.CDS or GRMZM2G088305_T01.CDS or GRMZM2G029566_T02.CDS or GRMZM2G093359_T02.CDS or GRMZM2G029566_T01.CDS or GRMZM2G093359_T01.CDS or GRMZM2G029566_T03.CDS | -